Purine and Pyrimidine Biosynthesis in Limosilactobacillus reuteri
Subsystem of Lreu_MM2_3 (Lactobacillus_reuteri_MM41A_GEM), a genome-scale metabolic model of Limosilactobacillus reuteri. It holds 25 reactions and 38 genes.
The model file names no subsystems; reactions are grouped by the subsystem or pathway that their identifiers have in BiGG, VMH, KEGG or MetaCyc, so a group may be only a fragment of its pathway.

- 5-amino-1-(5-phospho-D-ribosyl)imidazole-4-carboxylate ⇌ 5-phosphoribosyl-5-carboxyaminoimidazole in the cytosol. Phosphoribosylaminoimidazole carboxylase (mutase rxn) (EC 5.4.99.18), encoded by HMPREF0535_RS03685. Rhea 13193, 13194; KEGG R07405; MetaNetX MNXR95645.
- L-Aspartate + Carbamoyl phosphate → N-Carbamoyl-L-aspartate + H+ + Phosphate in the cytosol. Aspartate carbamoyltransferase (EC 2.1.3.2), encoded by (b4244_missing and HMPREF0535_RS03630) or HMPREF0535_RS03630. Rhea 20013, 20014; KEGG R01397; MetaNetX MNXR96080.
- (S)-Dihydroorotate + H2O ⇌ N-Carbamoyl-L-aspartate + H+ in the cytosol. Dihydroorotase (EC 3.5.2.3), encoded by HMPREF0535_RS03635. Rhea 24296, 24297; KEGG R01993; MetaNetX MNXR97428.
- ATP + L-Glutamine + H2O + UTP → ADP + CTP + L-Glutamate + 2 H+ + Phosphate in the cytosol. CTP synthase (glutamine) (EC 6.3.4.2), encoded by HMPREF0535_RS08165 or HMPREF0535_RS03005. Rhea 26426, 26427; KEGG R00573; MetaNetX MNXR96945.
- (S)-Dihydroorotate + O2 ⇌ Hydrogen peroxide + Orotate in the cytosol. Dihydoorotic acid dehydrogenase  irreversible (EC 1.3.99.11), encoded by (LLMG_RS05610_missing and HMPREF0535_RS03640) or LLMG_RS04850_missing. Rhea 15441, 15442; MetaNetX MNXR97426.
- Orotidine 5'-phosphate + Diphosphate ⇌ Orotate + 5-Phospho-alpha-D-ribose 1-diphosphate in the cytosol. Orotate phosphoribosyltransferase (EC 2.4.2.10), encoded by HMPREF0535_RS03650. Rhea 10380, 10381; KEGG R01870; MetaNetX MNXR102231.
- L-Glutamine + H2O + 5-Phospho-alpha-D-ribose 1-diphosphate → L-Glutamate + Diphosphate + 5-Phospho-beta-D-ribosylamine in the cytosol. Glutamine phosphoribosyldiphosphate amidotransferase (EC 2.4.2.14), encoded by HMPREF0535_RS03720. Rhea 14905, 14906; KEGG R01072; MetaNetX MNXR100287.
- ATP + Glycine + 5-Phospho-beta-D-ribosylamine → ADP + N1-(5-Phospho-D-ribosyl)glycinamide + H+ + Phosphate in the cytosol. Phosphoribosylglycinamide synthase (EC 6.3.4.13), encoded by HMPREF0535_RS03740. KEGG R04144; MetaNetX MNXR103139.
- 10-Formyltetrahydrofolate + N1-(5-Phospho-D-ribosyl)glycinamide ⇌ N2-Formyl-N1-(5-phospho-D-ribosyl)glycinamide + H+ + 5,6,7,8-Tetrahydrofolate in the cytosol. Phosphoribosylglycinamide formyltransferase (EC 2.1.2.2), encoded by HMPREF0535_RS03730. Rhea 15053, 15054; KEGG R04325; MetaNetX MNXR99623.
- ATP + N2-Formyl-N1-(5-phospho-D-ribosyl)glycinamide + L-Glutamine + H2O → ADP + 2-(Formamido)-N1-(5-phospho-D-ribosyl)acetamidine + L-Glutamate + 2 H+ + Phosphate in the cytosol. phosphoribosylformylglycinamidine synthase (EC 6.3.5.3), encoded by HMPREF0535_RS03715 and HMPREF0535_RS03710 and lp_2726_missing.
- ATP + 2-(Formamido)-N1-(5-phospho-D-ribosyl)acetamidine → ADP + 5-amino-1-(5-phospho-D-ribosyl)imidazole + H+ + Phosphate in the cytosol. Phosphoribosylaminoimidazole synthetase (EC 6.3.3.1), encoded by HMPREF0535_RS03725. Rhea 23032, 23033; MetaNetX MNXR103157.
- 5-amino-1-(5-phospho-D-ribosyl)imidazole + ATP + Bicarbonate → 5-phosphoribosyl-5-carboxyaminoimidazole + ADP + H+ + Phosphate in the cytosol. Phosphoribosylaminoimidazole carboxylase (EC 6.3.4.18), encoded by HMPREF0535_RS03690. Rhea 19317, 19318; MetaNetX MNXR95644.
- 10-Formyltetrahydrofolate + 5-Amino-1-(5-Phospho-D-ribosyl)imidazole-4-carboxamide ⇌ 5-Formamido-1-(5-phospho-D-ribosyl)imidazole-4-carboxamide + 5,6,7,8-Tetrahydrofolate in the cytosol. Phosphoribosylaminoimidazolecarboxamide formyltransferase (EC 2.1.2.3), encoded by HMPREF0535_RS03735. Rhea 22192, 22193; KEGG R04560; MetaNetX MNXR95639.
- H2O + IMP ⇌ 5-Formamido-1-(5-phospho-D-ribosyl)imidazole-4-carboxamide in the cytosol. IMP cyclohydrolase (EC 2.1.2.3, 3.5.4.10), encoded by HMPREF0535_RS03735. Rhea 18445, 18446; KEGG R01127; MetaNetX MNXR100783.
- H+ + Orotidine 5'-phosphate → CO2 + UMP in the cytosol. Orotidine-5'-phosphate decarboxylase (EC 4.1.1.23), encoded by HMPREF0535_RS03645. Rhea 11596, 11597; KEGG R00965; MetaNetX MNXR102190.
- 5-amino-1-(5-phospho-D-ribosyl)imidazole-4-carboxylate + L-Aspartate + ATP ⇌ (S)-2-[5-Amino-1-(5-phospho-D-ribosyl)imidazole-4-carboxamido]succinate + ADP + H+ + Phosphate in the cytosol. Phosphoribosylaminoimidazolesuccinocarboxamide synthase (EC 6.3.2.6), encoded by HMPREF0535_RS03700. MetaNetX MNXR103158.
- (S)-2-[5-Amino-1-(5-phospho-D-ribosyl)imidazole-4-carboxamido]succinate → 5-Amino-1-(5-Phospho-D-ribosyl)imidazole-4-carboxamide + Fumarate in the cytosol. Adenylosuccinate lyase (EC 4.3.2.2), encoded by HMPREF0535_RS03695. MetaNetX MNXR95494.
- Alpha-D-Ribose 5-phosphate + Uracil ⇌ H2O + Pseudouridine 5 phosphate in the cytosol. YUMP synthetase, encoded by (HMPREF0535_RS00595 or HMPREF0535_RS06785 or llmg_2518_missing or HMPREF0535_RS09655 or HMPREF0535_RS04105 or HMPREF0535_RS02450 or HMPREF0535_RS07065) or (HMPREF0535_RS04105 or HMPREF0535_RS02450 or HMPREF0535_RS00595 or HMPREF0535_RS07065 or HMPREF0535_RS00960 or lp_1319_missing or HMPREF0535_RS06785 or HMPREF0535_RS09655). MetaNetX MNXR103310.
- N6-(1,2-Dicarboxyethyl)-AMP → AMP + Fumarate in the cytosol. Adenylsuccinate lyase (EC 4.3.2.2), encoded by HMPREF0535_RS03695. Rhea 16853, 16854; KEGG R01083; MetaNetX MNXR95493.
- L-Aspartate + GTP + IMP → N6-(1,2-Dicarboxyethyl)-AMP + GDP + 2 H+ + Phosphate in the cytosol. Adenylosuccinate synthase (EC 6.3.4.4), encoded by HMPREF0535_RS03375. Rhea 15753, 15754; KEGG R01135; MetaNetX MNXR95495.
- DATP + GMP ⇌ DADP + GDP in the cytosol. Guanylate kinase  GMPdATP (EC 2.7.4.8), encoded by HMPREF0535_RS09125 or HMPREF0535_RS01510. MetaNetX MNXR100145.
- GMP + 2 H+ + NADPH → IMP + NADP+ + Ammonium in the cytosol. GMP reductase (EC 1.7.1.7), encoded by HMPREF0535_RS03370. Rhea 17185, 17186; KEGG R01134; MetaNetX MNXR100382.
- H2O + IMP + NAD+ → H+ + NADH + Xanthosine 5'-phosphate in the cytosol. IMP dehydrogenase (EC 1.1.1.205), encoded by HMPREF0535_RS03600. Rhea 11708, 11709; KEGG R01130; MetaNetX MNXR100830.
- ATP + Ammonium + Xanthosine 5'-phosphate → AMP + GMP + 2 H+ + Diphosphate in the cytosol. GMP synthase (EC 6.3.5.2), encoded by HMPREF0535_RS01415. Rhea 18301, 18302; KEGG R01230; MetaNetX MNXR100383.
- ATP + L-Glutamine + H2O + Xanthosine 5'-phosphate → AMP + L-Glutamate + GMP + 2 H+ + Diphosphate in the cytosol. GMP synthase (EC 6.3.5.2), encoded by HMPREF0535_RS01415 or HMPREF0535_RS02780. Rhea 11680, 11681; KEGG R01231; MetaNetX MNXR100384.